Valine, leucine and isoleucine degradation in Gardnerella vaginalis
Subsystem of 2702.332 (emmamglass/Gardnerella_Pangenome), a genome-scale metabolic model of Gardnerella vaginalis. It holds 4 reactions and 3 genes.
The model file names no subsystems; reactions are grouped by the subsystem or pathway that their identifiers have in BiGG, VMH, KEGG or MetaCyc, so a group may be only a fragment of its pathway.
The model names genes by KEGG entries, such as gvh:HMPREF9231_0304. These are probably homologs, not this organism's own genes.

reaction | equation | compartment | EC | gene rule | PMID
Propionyl-Coa Carboxylase | ATP + Propionyl-CoA + H2CO3 -> D-methylmalonyl-CoA + ADP + Phosphate + H+ | cytosol | 6.4.1.3 | gvh:HMPREF9231_0304 or gva:HMPREF0424_1199 | -
Valine Transaminase | 2-Oxoglutarate + L-Valine <-> L-Glutamate + 3-Methyl-2-oxobutanoate | cytosol | 2.6.1.42, 2.6.1.6 | gva:HMPREF0424_0858 | -
Isoleucine Transaminase | L-Isoleucine + 2-Oxoglutarate <-> 3MOP + L-Glutamate | cytosol | 2.6.1.42 | gva:HMPREF0424_0858 | -
BRANCHED-CHAINAMINOTRANSFERLEU-RXN | L-Leucine + 2-Oxoglutarate <-> 4MOP + L-Glutamate | cytosol | 2.6.1.42, 2.6.1.6, 2.6.1.67 | gva:HMPREF0424_0858 | -